miBC2022_Anaerotardibacter_muris_CLA_AA_M13-draft (thh32/MiMiC2): NAD/NADP-NADH/NADPH cytosolic interconversion (yeast)
Organism: an organism or community that the file does not name
8 reactions and 2 genes.

1. ATP:NADH 2'-phosphotransferase, EC 2.7.1.86, 2.7.1.96
   ATP + NADH → H+ + ADP + NADPH  (cytosol)
   Genes: NODE_3_length_236490_cov_50.923722_108639_107731
   KEGG R00105; MetaNetX MNXR106390

2. Isocitrate:NADP+ oxidoreductase (decarboxylating), EC 1.1.1.42
   NADP + Isocitrate → CO2 + NADPH + 2-Oxoglutarate  (cytosol)
   Genes: NODE_1_length_475860_cov_74.251346_14966_13896
   KEGG R00267; MetaNetX MNXR100781

3. Isocitrate:NADP+ oxidoreductase (decarboxylating), EC 1.1.1.42
   NADP + Isocitrate ⇌ H+ + NADPH + Oxalosuccinate  (cytosol)
   Genes: NODE_1_length_475860_cov_74.251346_14966_13896
   KEGG R01899; MetaNetX MNXR105340

4. oxalosuccinate carboxy-lyase (2-oxoglutarate-forming), EC 1.1.1.42
   H+ + Oxalosuccinate → CO2 + 2-Oxoglutarate  (cytosol)
   Genes: NODE_1_length_475860_cov_74.251346_14966_13896
   KEGG R00268; MetaNetX MNXR105305

5. Isocitrate:NADP+ oxidoreductase, EC 1.1.1.42
   NADP + D-threo-Isocitric acid ⇌ H+ + NADPH + Oxalosuccinate  (cytosol)
   Genes: NODE_1_length_475860_cov_74.251346_14966_13896

6. Isocitrate:NADP+ oxidoreductase, EC 1.1.1.42
   NADP + D-erythro-Isocitric acid ⇌ H+ + NADPH + Oxalosuccinate  (cytosol)
   Genes: NODE_1_length_475860_cov_74.251346_14966_13896

7. Isocitrate:NADP+ oxidoreductase (decarboxylating), EC 1.1.1.42
   NADP + D-threo-Isocitric acid → CO2 + NADPH + 2-Oxoglutarate  (cytosol)
   Genes: NODE_1_length_475860_cov_74.251346_14966_13896

8. Isocitrate:NADP+ oxidoreductase (decarboxylating), EC 1.1.1.42
   NADP + D-erythro-Isocitric acid → CO2 + NADPH + 2-Oxoglutarate  (cytosol)
   Genes: NODE_1_length_475860_cov_74.251346_14966_13896